One subsystem of AGORA2 Ruminococcaceae nov ERR1022451, a genome-scale metabolic model of Ruminococcaceae nov ERR1022451, version 2.01: 8 reactions and 10 genes.

reaction | equation | compartment | EC | gene rule | PMID
acyl-CoA dehydrogenase (butanoyl-CoA) | crotonoyl-CoA(4-) + H+ + NADH <=> Butanoyl-CoA + NAD+ | cytosol | 1.3.8.1 | ERR1022451.contigs.RAST.CDS.1128 or ERR1022451.contigs.RAST.CDS.540 | -
Phosphate butyryltransferase (EC 2.3.1.19) | Butanoyl-CoA + phosphate <=> Butanoyl phosphate + CoA | cytosol | 2.3.1.19 | ERR1022451.contigs.RAST.CDS.1115 | -
Butyrate kinase, reversible | ATP + Butyrate <=> ADP + Butanoyl phosphate | cytosol | 2.7.2.7 | ERR1022451.contigs.RAST.CDS.1116 | -
R R butanediol dehydrogenase | R R 2 3 Butanediol + NAD+ <=> (R)-Acetoin + H+ + NADH | cytosol | 1.1.1.4 | ERR1022451.contigs.RAST.CDS.23 | -
acetoin dehydrogenase complex | (R)-Acetoin + CoA + NAD+ <=> Acetaldehyde + Acetyl-CoA + H+ + NADH | cytosol | 2.3.1.190 | ERR1022451.contigs.RAST.CDS.1638 and unknown genes and ERR1022451.contigs.RAST.CDS.1637 | -
Hydroxymethylglutaryl-CoA lyase | Hydroxymethylglutaryl-CoA => Acetoacetate + Acetyl-CoA | cytosol | 4.1.3.4 | ERR1022451.contigs.RAST.CDS.1487 | -
acetoacetyl-CoA reductase | Acetoacetyl-CoA + H+ + NADPH <=> (S)-3-hydroxybutanoyl-CoA(4-) + NADP+ | cytosol | 1.1.1.36 | ERR1022451.contigs.RAST.CDS.539 or ERR1022451.contigs.RAST.CDS.3109 | -
(S,S)-Butane-2,3-diol:NAD+ oxidoreductase | (S,S)-2,3-Butanediol + NAD+ <=> (S)-Acetoin + H+ + NADH | cytosol | 1.1.1.76 | ERR1022451.contigs.RAST.CDS.23 | -

Subsystem: Butanoate metabolism